Chloroalkane and chloroalkene degradation in Bifidobacteriaceae bacterium NR002
Subsystem of 2676754.3 (emmamglass/bacterialvaginosis_interactions), a genome-scale metabolic model of Bifidobacteriaceae bacterium NR002. It holds 3 reactions and 3 genes.
The model file names no subsystems; reactions are grouped by the subsystem or pathway that their identifiers have in BiGG, VMH, KEGG or MetaCyc, so a group may be only a fragment of its pathway.
Gene identifiers with a prefix, such as gvg:HMPREF0421_20841, appear to be sequence matches in KEGG and can belong to other species.

1. cis-3-Chloro-2-propene-1-ol:NAD+ oxidoreductase, EC 1.1.1.1
   cis-3-Chloro-2-propene-1-ol + NAD ⇌ cis-3-Chloroallyl aldehyde + NADH + H+  (cytosol)
   Genes: gvg:HMPREF0421_20841 or gva:HMPREF0424_0254

2. Reduced Ferredoxin:Acetylene Oxidoreductase (Atp-Hydrolysing), EC 1.18.6.1
   Ethyne + H2O + ATP + H+ + Reducedferredoxin ⇌ Ethylene + ADP + Phosphate + Oxidizedferredoxin  (cytosol)
   Genes: con:TQ29_04800

3. rxn04782, EC 4.1.1.-
   3-Oxopropanoate + H+ ⇌ CO2 + Acetaldehyde  (cytosol)